# Integrated stress response (ISR) signaling pathway - Listeria monocytogenes R479a (serotype 1/2a)
KEGG pathway lmr04156
Organism: Listeria monocytogenes R479a (serotype 1/2a) (Prokaryotes > Bacteria > Bacilli > Listeria)
Genes are placed on KEGG's reference pathway by orthology. The organism may not use every step.
Class: Cellular Processes > Cell growth and death

[Genes]
LMR479A_0964: conserved protein of unknown function [K04079]
LMR479A_tRNA27: tRNA-Met [K14230]
LMR479A_tRNA46: tRNA-Met [K14230]
LMR479A_tRNA47: tRNA-Met [K14230]
LMR479A_tRNA49: tRNA-Met [K14230]
dnaK (LMR479A_1563): molecular chaperone [K04043]
groEL (LMR479A_2179): chaperonin large subunit [K04077; EC 5.6.1.7]
